Pathway: Biosynthesis of various alkaloids - Pseudomonas chlororaphis PCL1606
KEGG pathway pcz00996
Organism: Pseudomonas chlororaphis PCL1606 (Prokaryotes > Bacteria > other Gammaproteobacteria > Pseudomonas)
Derived from the reference map by orthology, which does not show that the pathway is active here.
Only part of this genome's gene assignments is listed here.
Class: Metabolism > Biosynthesis of other secondary metabolites

## Reactions
* Feruloyl-CoA => 4-Hydroxy-3-methoxyphenyl-beta-hydroxypropanoyl-CoA. Feruloyl-CoA + H2O <=> 4-Hydroxy-3-methoxyphenyl-beta-hydroxypropanoyl-CoA (R05772, EC 4.1.2.61). Catalysed by feruloyl-CoA hydratase/lyase: PCL1606_25820.
* 4-Hydroxy-3-methoxyphenyl-beta-hydroxypropanoyl-CoA <=> 4-Hydroxy-3-methoxy-benzaldehyde + Acetyl-CoA (R05773, EC 4.1.2.61). Catalysed by feruloyl-CoA hydratase/lyase: PCL1606_25820.
